Aminobenzoate degradation - Mannheimia varigena USDA-ARS-USMARC-1296
KEGG pathway mvi00627
Organism: Mannheimia varigena USDA-ARS-USMARC-1296 (Prokaryotes > Bacteria > other Gammaproteobacteria > Mannheimia)
Projected from a reference pathway through KEGG orthologs, so not all of it need apply to this organism.
Class: Metabolism > Xenobiotics biodegradation and metabolism

Reactions
* Benzoyl phosphate => Benzoate. Benzoyl phosphate + H2O <=> Benzoate + Orthophosphate (R01421, EC 3.6.1.7). Catalysed by acylphosphatase: X808_4200.
* Phenol => 4-Hydroxybenzoate. 4-Hydroxybenzoate <=> Phenol + CO2 (R01238, EC 4.1.1.61). Catalysed by flavin prenyltransferase: X808_11340.
* 3-Hydroxy-5-oxohexanoate => 3-Hydroxy-5-oxohexanoyl-CoA. 3-Hydroxy-5-oxohexanoate + Acetyl-CoA <=> 3-Hydroxy-5-oxohexanoyl-CoA + Acetate (R07832, EC 2.8.3.8). Catalysed by acetate CoA/acetoacetate CoA-transferase alpha subunit: X808_7010; acetate CoA/acetoacetate CoA-transferase beta subunit: X808_7000.
